Recon 2.2 (macsbio/efmviz): Pentose phosphate pathway
Organism: an organism or community that the file does not name
56 reactions and 22 genes.

reaction | equation | compartment | EC | gene rule | PMID
arabinose reductase | L-arabinose -> L-arabinitol | cytoplasm | 1.1.1.21 | HGNC:380 or HGNC:381 or HGNC:389 | -
L-arabinitol 4-dehydrogenase | L-arabinitol -> L-xylulose | cytoplasm | 1.1.1.12 | - | -
xylulose reductase | L-xylulose -> xylitol | cytoplasm | 1.1.1.10 | HGNC:18985 | -
xylitol dehydrogenase (D-xyulose-forming) | xylitol -> D-xylulose | cytoplasm | 1.1.1.9 | - | -
xylulokinase | D-xylulose -> D-xylulose 5-phosphate(2-) | cytoplasm | 2.7.1.17 | HGNC:12839 | -
transketolase | alpha-D-ribofuranose 5-phosphate + D-xylulose 5-phosphate(2-) -> glyceraldehyde 3-phosphate(2-) + sedoheptulose 7-phosphate(2-) | cytoplasm | 2.2.1.1 | HGNC:11834 or HGNC:11835 or HGNC:25313 | -
transaldolase | glyceraldehyde 3-phosphate(2-) + sedoheptulose 7-phosphate(2-) -> D-erythrose 4-phosphate(2-) + D-fructose 6-phosphate(2-) | cytoplasm | 2.2.1.2 | HGNC:11559 | -
transketolase | D-erythrose 4-phosphate(2-) + D-xylulose 5-phosphate(2-) -> D-fructose 6-phosphate(2-) + glyceraldehyde 3-phosphate(2-) | cytoplasm | 2.2.1.1 | HGNC:11834 or HGNC:11835 or HGNC:25313 | -
transaldolase | D-erythrose 4-phosphate(2-) + D-fructose 6-phosphate(2-) -> glyceraldehyde 3-phosphate(2-) + sedoheptulose 7-phosphate(2-) | cytoplasm | 2.2.1.2 | HGNC:11559 | -
transketolase | glyceraldehyde 3-phosphate(2-) + sedoheptulose 7-phosphate(2-) -> alpha-D-ribofuranose 5-phosphate + D-xylulose 5-phosphate(2-) | cytoplasm | 2.2.1.1 | HGNC:11834 or HGNC:11835 or HGNC:25313 | -
phosphoribosylpyrophosphate synthetase | alpha-D-ribofuranose 5-phosphate -> 5-O-phosphonato-alpha-D-ribofuranosyl diphosphate(5-) | cytoplasm | 2.7.6.1 | HGNC:9462 or HGNC:9463 or HGNC:9465 | -
ribose-5-phosphate isomerase | alpha-D-ribofuranose 5-phosphate -> D-ribulose 5-phosphate(2-) | cytoplasm | 5.3.1.6 | HGNC:10297 | -
ribulose 5-phosphate 3-epimerase | D-ribulose 5-phosphate(2-) -> D-xylulose 5-phosphate(2-) | cytoplasm | 5.1.3.1 | HGNC:10293 | -
ribulose 5-phosphate 3-epimerase | D-xylulose 5-phosphate(2-) -> D-ribulose 5-phosphate(2-) | cytoplasm | 5.1.3.1 | HGNC:10293 | -
ribose-5-phosphate isomerase | D-ribulose 5-phosphate(2-) -> alpha-D-ribofuranose 5-phosphate | cytoplasm | 5.3.1.6 | HGNC:10297 | -
phosphopentomutase | alpha-D-ribofuranose 5-phosphate -> alpha-D-ribose 1-phosphate(2-) | cytoplasm | 5.4.2.7 | HGNC:8905 or HGNC:8906 | -
phosphopentomutase | alpha-D-ribose 1-phosphate(2-) -> alpha-D-ribofuranose 5-phosphate | cytoplasm | 5.4.2.7 | HGNC:8905 or HGNC:8906 | -
transketolase | D-fructose 6-phosphate(2-) + glyceraldehyde 3-phosphate(2-) -> D-erythrose 4-phosphate(2-) + D-xylulose 5-phosphate(2-) | cytoplasm | 2.2.1.1 | HGNC:11834 or HGNC:11835 or HGNC:25313 | -
xylitol dehydrogenase (D-xyulose-forming) | D-xylulose -> xylitol | cytoplasm | 1.1.1.9 | - | -
xylitol:NAD oxidoreductase Pentose and glucuronate interconversions EC:1.1.1.15 | xylitol -> L-xylulose | cytoplasm | 1.1.1.15 | - | -
L-arabinitol 4-dehydrogenase | L-xylulose -> L-arabinitol | cytoplasm | 1.1.1.12 | - | -
dehydro-L-gulonate decarboxylase | L-xylulose -> 3-dehydro-L-gulonate | cytoplasm | 4.1.1.34 | - | -
dehydro-L-gulonate decarboxylase | 3-dehydro-L-gulonate -> L-xylulose | cytoplasm | 4.1.1.34 | - | -
xylitol:NAD oxidoreductase Pentose and glucuronate interconversions EC:1.1.1.15 | L-xylulose -> xylitol | cytoplasm | 1.1.1.15 | - | -
xylulose reductase | xylitol -> L-xylulose | cytoplasm | 1.1.1.10 | HGNC:18985 | -
L-gulonate 3-dehydrogenase | 3-dehydro-L-gulonate -> L-gulonate | cytoplasm | 1.1.1.45 | - | -
L-gulonate 3-dehydrogenase | L-gulonate -> 3-dehydro-L-gulonate | cytoplasm | 1.1.1.45 | - | -
Deoxyribokinase | 2-deoxy-D-ribose -> 2-deoxy-D-ribose 5-phosphate(2-) | cytoplasm | 2.7.1.15 | HGNC:30325 | -
deoxyribose-phosphate aldolase | 2-deoxy-D-ribose 5-phosphate(2-) -> acetaldehyde + glyceraldehyde 3-phosphate(2-) | cytoplasm | 4.1.2.4 | HGNC:24269 | -
2-Deoxy-D-ribose 1-phosphate 1,5-phosphomutase Pentose phosphate pathway EC:5.4.2.7 | 2-deoxy-D-ribose 5-phosphate(2-) -> 2-deoxy-D-ribofuranose 1-phosphate(2-) | cytoplasm | 5.4.2.7 | HGNC:8906 | -
2-Deoxy-D-ribose 1-phosphate 1,5-phosphomutase Pentose phosphate pathway EC:5.4.2.7 | 2-deoxy-D-ribofuranose 1-phosphate(2-) -> 2-deoxy-D-ribose 5-phosphate(2-) | cytoplasm | 5.4.2.7 | HGNC:8906 | -
D-ribulokinase | D-ribulose -> D-ribulose 5-phosphate(2-) | cytoplasm | 2.7.1.47 | HGNC:30325 | -
UDPglucuronate uridine-monophosphohydrolase | UDP-alpha-D-glucuronate(3-) -> 1-phospho-alpha-D-glucuronic acid | cytoplasm | - | - | -
Glucuronate 1-phosphate phosphatase | 1-phospho-alpha-D-glucuronic acid -> D-glucuronate | cytoplasm | - | - | -
UDPglucuronate uridine-diphosphohydrolase | UDP-alpha-D-glucuronate(3-) -> D-glucuronate | cytoplasm | - | - | -
glucose-6-phosphate dehydrogenase, endoplasmic reticulum | D-glucopyranose 6-phosphate(2-) -> 6-O-phosphonato-D-glucono-1,5-lactone(2-) | endoplasmic reticulum | 1.1.1.47 | HGNC:4795 | -
6-phosphogluconolactonase, endoplasmic reticulum | 6-O-phosphonato-D-glucono-1,5-lactone(2-) -> 6-phosphonatooxy-D-gluconate | endoplasmic reticulum | 3.1.1.31 | HGNC:4795 | -
phosphogluconate dehydrogenase, endoplasmic reticulum | 6-phosphonatooxy-D-gluconate -> D-ribulose 5-phosphate(2-) | endoplasmic reticulum | 1.1.1.44 | HGNC:8891 | -
D-Ribose-5-phosphate ketol-isomerase Pentose phosphate pathway EC:5.3.1.6 | D-ribulose 5-phosphate(2-) -> alpha-D-ribofuranose 5-phosphate | endoplasmic reticulum | 5.3.1.6 | - | -
D-Ribose-5-phosphate ketol-isomerase Pentose phosphate pathway EC:5.3.1.6 | alpha-D-ribofuranose 5-phosphate -> D-ribulose 5-phosphate(2-) | endoplasmic reticulum | 5.3.1.6 | - | -
glucose-6-phosphate dehydrogenase, endoplasmic reticulum | 6-O-phosphonato-D-glucono-1,5-lactone(2-) -> D-glucopyranose 6-phosphate(2-) | endoplasmic reticulum | 1.1.1.47 | HGNC:4795 | -
glucose 6-phosphate dehydrogenase, endoplasmic reticulum | D-glucopyranose 6-phosphate(2-) -> 6-O-phosphonato-D-glucono-1,5-lactone(2-) | endoplasmic reticulum | 1.1.1.47 | HGNC:4057 or HGNC:4795 | -
glucose 6-phosphate dehydrogenase, endoplasmic reticulum | 6-O-phosphonato-D-glucono-1,5-lactone(2-) -> D-glucopyranose 6-phosphate(2-) | endoplasmic reticulum | 1.1.1.47 | HGNC:4057 or HGNC:4795 | -
glucose 6-phosphate dehydrogenase | D-glucopyranose 6-phosphate(2-) -> 6-O-phosphonato-D-glucono-1,5-lactone(2-) | cytoplasm | 1.1.1.49 | HGNC:4057 | -
6-phosphogluconolactonase | 6-O-phosphonato-D-glucono-1,5-lactone(2-) -> 6-phosphonatooxy-D-gluconate | cytoplasm | 3.1.1.31 | HGNC:8903 | -
phosphogluconate dehydrogenase | 6-phosphonatooxy-D-gluconate -> D-ribulose 5-phosphate(2-) | cytoplasm | 1.1.1.44 | HGNC:8891 | -
RE0124 | 6-phosphonatooxy-D-gluconate -> D-gluconate | cytoplasm | 2.3.1.57 | - | -
RE0124 | D-gluconate -> 6-phosphonatooxy-D-gluconate | cytoplasm | 2.3.1.57 | - | -
glucose 6-phosphate dehydrogenase | 6-O-phosphonato-D-glucono-1,5-lactone(2-) -> D-glucopyranose 6-phosphate(2-) | cytoplasm | 1.1.1.49 | HGNC:4057 | -
gulonate dehydrogenase, endoplasmic reticulum | D-glucuronate -> L-gulonate | endoplasmic reticulum | 1.1.1.19 | - | -
gulonate dehydrogenase, endoplasmic reticulum | L-gulonate -> D-glucuronate | endoplasmic reticulum | 1.1.1.19 | - | -
ribokinase | D-ribose -> alpha-D-ribofuranose 5-phosphate | cytoplasm | 2.7.1.15 | HGNC:30325 | -
Ribitol:NAD+ 2-oxidoreductase Pentose and glucuronate interconversions EC:1.1.1.56 | D-ribose -> D-ribitol | cytoplasm | 1.1.1.21 | - | -
Ribitol:NAD+ 2-oxidoreductase Pentose and glucuronate interconversions EC:1.1.1.56 | D-ribitol -> D-ribose | cytoplasm | 1.1.1.21 | - | -
hydrolysis of glycylphenylalanine | Glycylphenylalanine -> glycine + L-phenylalanine | cytoplasm | 3.4.11.2, 3.4.13 | - | -
hydrolysis of glycylphenylalanine | glycine + L-phenylalanine -> Glycylphenylalanine | cytoplasm | 3.4.11.2, 3.4.13 | - | -

Genes: HGNC:380, HGNC:381, HGNC:389, HGNC:30325, HGNC:24269, HGNC:4795, HGNC:4057, HGNC:8891, HGNC:8903, HGNC:8905, HGNC:8906, HGNC:9462, HGNC:9463, HGNC:9465, HGNC:10293, HGNC:10297, HGNC:11559, HGNC:11834, HGNC:11835, HGNC:25313, HGNC:12839, HGNC:18985